Arginine and Proline Metabolism in Homo sapiens
Subsystem of reconC (resendislab/Modeling_Heterogeneity_Cancer_Metabolism_MICOM), a genome-scale metabolic model of Homo sapiens. It holds 6 reactions and 4 genes.

- H+ + L-argininium(1+) -> CO2 + agmatinium(2+) in the mitochondrion. arginine decarboxylase (m) (EC 4.1.1.19), encoded by AZIN2 [HGNC:29957]. PMID 14752610.
- H2O + agmatinium(2+) -> 1,4-butanediammonium + Urea in the mitochondrion. agmatinase (m) (EC 3.5.3.11), encoded by AGMAT [HGNC:18407]. PMID 11804860, 11914032, 15028567, 15465778.
- L-glutamic 5-semialdehyde -> H+ + H2O + 1-pyrroline-5-carboxylate in the mitochondrion. L-glutamate 5-semialdehyde dehydratase, reversible, mitochondrial, no gene assigned. spontaneous reaction NCD
- 2 H+ + NADPH(4-) + 1-pyrroline-5-carboxylate -> NADP(3-) + L-proline in the mitochondrion. pyrroline-5-carboxylate reductase (m) (EC 1.5.1.2), encoded by PYCR1 [HGNC:9721].
- NAD(1-) + L-proline -> 2 H+ + NADH(2-) + 1-pyrroline-5-carboxylate in the mitochondrion. proline oxidase (NAD), mitochondrial (EC 1.5.1.2, 1.5.99.8), no gene assigned. PMID 10192398.
- FAD + L-proline -> H+ + FADH2(2-) + 1-pyrroline-5-carboxylate in the mitochondrion. Proline dehydrogenase (m) (EC 1.5.99.8), encoded by PRODH [HGNC:9453]. PMID 10192398.

Genes: AGMAT, AZIN2, PYCR1, PRODH